One subsystem of B_wexlerae (DriesClose/Validation-PaRMMoSaHN), a genome-scale metabolic model of an organism or community that the file does not name: 5 reactions and 5 genes.

1. ATP:D-Gluconate 6-phosphotransferase, EC 2.7.1.12
   ATP + GLCN -> H+ + ADP + 6-Phospho-D-gluconate  (cytosol)
   Genes: KMAKEL_05975 or KMAKEL_06855 or KMAKEL_12085

2. D-Gluconate:NAD+ 5-oxidoreductase, EC 1.1.1.69
   NAD + GLCN <-> H+ + NADH + 5-Dehydrogluconate  (cytosol)
   Genes: KMAKEL_15475

3. D-Gluconate:NADP+ 5-oxidoreductase, EC 1.1.1.69
   NADP + GLCN <-> H+ + NADPH + 5-Dehydrogluconate  (cytosol)
   Genes: KMAKEL_15475

4. L-Idonate:NAD oxidoreductase, EC 1.1.1.264, 1.1.1.128
   NAD + L-Idonate <-> H+ + NADH + 5-Dehydrogluconate  (cytosol)
   Genes: KMAKEL_11995

5. L-Idonate:NADP oxidoreductase, EC 1.1.1.264, 1.1.1.128
   NADP + L-Idonate <-> H+ + NADPH + 5-Dehydrogluconate  (cytosol)
   Genes: KMAKEL_11995

Genes: KMAKEL_05975, KMAKEL_06855, KMAKEL_12085, KMAKEL_15475, KMAKEL_11995

Subsystem: L-idonate degradation